# Metabolic pathways - Photorhabdus asymbiotica (part 5 of 9)
KEGG pathway pay01100
Organism: Photorhabdus asymbiotica (Prokaryotes > Bacteria > Enterobacteria > Photorhabdus)
The steps and any description are KEGG's general ones. This genome's genes are matched to them by orthology.

## Phenylalanine biosynthesis, chorismate => phenylpyruvate => phenylalanine (module M00024, complete in this genome)
3. Phenylpyruvate <=> L-Phenylalanine. L-Phenylalanine + 2-Oxoglutarate <=> Phenylpyruvate + L-Glutamate (R00694, EC 2.6.1.1, 2.6.1.57, 2.6.1.9). Catalysed by aspartate aminotransferase: aspC (PAU_02766); histidinol-phosphate aminotransferase: hisC, hisCD; aromatic-amino-acid transaminase: tyrB (PAU_03911).

## Tyrosine biosynthesis, chorismate => HPP => tyrosine (module M00025, complete in this genome)
1. Chorismate <=> Prephenate. Reaction R01715 (pheA, tyrA), as in step 1 of module M00024.
2. Prephenate <=> 3-(4-Hydroxyphenyl)pyruvate. Prephenate + NAD+ <=> 3-(4-Hydroxyphenyl)pyruvate + CO2 + NADH + H+ (R01728, EC 1.3.1.12). Catalysed by chorismate mutase / prephenate dehydrogenase: tyrA.
3. 3-(4-Hydroxyphenyl)pyruvate <=> L-Tyrosine. L-Tyrosine + 2-Oxoglutarate <=> 3-(4-Hydroxyphenyl)pyruvate + L-Glutamate (R00734, EC 2.6.1.1, 2.6.1.57, 2.6.1.9). Catalysed by aspartate aminotransferase: aspC; histidinol-phosphate aminotransferase: hisC, hisCD; aromatic-amino-acid transaminase: tyrB.

## Proline biosynthesis, glutamate => proline (module M00015, complete in this genome)
1. L-Glutamate <=> L-Glutamyl 5-phosphate. ATP + L-Glutamate <=> ADP + L-Glutamyl 5-phosphate (R00239, EC 2.7.2.11). Catalysed by glutamate 5-kinase: PAU_03218.
2. L-Glutamyl 5-phosphate <=> L-Glutamate 5-semialdehyde. L-Glutamate 5-semialdehyde + Orthophosphate + NADP+ <=> L-Glutamyl 5-phosphate + NADPH + H+ (R03313, EC 1.2.1.41). Catalysed by glutamate-5-semialdehyde dehydrogenase: PAU_03217.
3. L-Glutamate 5-semialdehyde <=> (S)-1-Pyrroline-5-carboxylate. L-Glutamate 5-semialdehyde <=> (S)-1-Pyrroline-5-carboxylate + H2O (R03314). Non-enzymatic.
4. (S)-1-Pyrroline-5-carboxylate <=> L-Proline. L-Proline + NADP+ <=> (S)-1-Pyrroline-5-carboxylate + NADPH + H+ (R01251, EC 1.5.1.2). Catalysed by pyrroline-5-carboxylate reductase: PAU_03281.

## UDP-Glc biosynthesis, Glc => UDP-Glc (module M00549, complete in this genome)
1. alpha-D-Glucose <=> alpha-D-Glucose 6-phosphate. Reaction R01786 (glk), as in step 1 of module M00001.
2. alpha-D-Glucose 6-phosphate <=> D-Glucose 1-phosphate. D-Glucose 1-phosphate <=> alpha-D-Glucose 6-phosphate (R00959, EC 5.4.2.2). Catalysed by phosphoglucomutase: pgm (PAU_02994).
3. D-Glucose 1-phosphate <=> UDP-glucose. UTP + D-Glucose 1-phosphate <=> Diphosphate + UDP-glucose (R00289, EC 2.7.7.9). Catalysed by UTP--glucose-1-phosphate uridylyltransferase: galU (PAU_02025).

## Phosphatidylethanolamine (PE) biosynthesis, PA => PS => PE (module M00093, complete in this genome)
1. Phosphatidate <=> CDP-diacylglycerol. CTP + Phosphatidate <=> Diphosphate + CDP-diacylglycerol (R01799, EC 2.7.7.41). Catalysed by phosphatidate cytidylyltransferase: cdsA (PAU_00650), PAU_04265.
2. CDP-diacylglycerol <=> Phosphatidylserine. CDP-diacylglycerol + L-Serine <=> CMP + Phosphatidylserine (R01800, EC 2.7.8.8). Catalysed by CDP-diacylglycerol---serine O-phosphatidyltransferase: pssA (PAU_03189).
3. Phosphatidylserine <=> Phosphatidylethanolamine. Phosphatidylserine <=> Phosphatidylethanolamine + CO2 (R02055, EC 4.1.1.65). Catalysed by phosphatidylserine decarboxylase: psd (PAU_04090).

## UDP-QuiNAc biosynthesis, UDP-GlcNAc => UDP-QuiNAc (module M01009, complete in this genome)
1. UDP-N-acetyl-alpha-D-glucosamine <=> UDP-2-acetamido-4-dehydro-2,6-dideoxyglucose. UDP-N-acetyl-alpha-D-glucosamine <=> UDP-2-acetamido-4-dehydro-2,6-dideoxyglucose + H2O (R10266, EC 4.2.1.135). Catalysed by UDP-N-acetylglucosamine 4,6-dehydratase: wblM (PAU_04323), wbgZ (PAU_04342).
2. UDP-2-acetamido-4-dehydro-2,6-dideoxyglucose <=> UDP-2-acetamido-2,6-dideoxy-alpha-D-glucose. UDP-2-acetamido-4-dehydro-2,6-dideoxyglucose + NADPH + H+ <=> UDP-2-acetamido-2,6-dideoxy-alpha-D-glucose + NADP+ (R12556, EC 1.1.1.426). Catalysed by UDP-N-acetyl-alpha-D-quinovosamine dehydrogenase: wbfT (PAU_04340). Alternatively: UDP-2-acetamido-4-dehydro-2,6-dideoxyglucose + NADH + H+ <=> UDP-2-acetamido-2,6-dideoxy-alpha-D-glucose + NAD+ (R12760, EC 1.1.1.426). Catalysed by UDP-N-acetyl-alpha-D-quinovosamine dehydrogenase: wbfT.

## Cysteine biosynthesis, serine => cysteine (module M00021, complete in this genome)
1. L-Serine <=> O-Acetyl-L-serine. L-Serine + Acetyl-CoA <=> O-Acetyl-L-serine + CoA (R00586, EC 2.3.1.30). Catalysed by serine O-acetyltransferase: wbqF (PAU_04333), cysE (PAU_04345).
2. O-Acetyl-L-serine + Hydrogen sulfide <=> L-Cysteine. O-Acetyl-L-serine + Hydrogen sulfide <=> L-Cysteine + Acetate (R00897, EC 2.5.1.47). Catalysed by cysteine synthase: cysK (PAU_01372), cysK (PAU_01405), cysK1 (PAU_03409).

## C10-C20 isoprenoid biosynthesis, bacteria (module M00364, complete in this genome)
1. Dimethylallyl diphosphate + Isopentenyl diphosphate <=> Geranyl diphosphate. Dimethylallyl diphosphate + Isopentenyl diphosphate <=> Diphosphate + Geranyl diphosphate (R01658, EC 2.5.1.1). Catalysed by farnesyl diphosphate synthase: PAU_03438.
2. Geranyl diphosphate + Isopentenyl diphosphate <=> trans,trans-Farnesyl diphosphate. Geranyl diphosphate + Isopentenyl diphosphate <=> Diphosphate + trans,trans-Farnesyl diphosphate (R02003, EC 2.5.1.10). Catalysed by farnesyl diphosphate synthase: PAU_03438.
3. trans,trans-Farnesyl diphosphate + Isopentenyl diphosphate <=> Geranylgeranyl diphosphate. Reaction R02061. No gene is listed for this step.

## Cysteine biosynthesis, homocysteine + serine => cysteine (module M00338, complete in this genome)
1. L-Serine + L-Homocysteine <=> L-Cystathionine. L-Serine + L-Homocysteine <=> L-Cystathionine + H2O (R01290, EC 4.2.1.22). Catalysed by cystathionine beta-synthase: mtcB (PAU_00518).
2. L-Cystathionine <=> L-Cysteine. L-Cystathionine + H2O <=> L-Cysteine + Ammonia + 2-Oxobutanoate (R01001, EC 4.4.1.1). Catalysed by cystathionine gamma-lyase: PAU_00517.

## Glutathione biosynthesis, glutamate => glutathione (module M00118, complete in this genome)
1. L-Glutamate <=> gamma-L-Glutamyl-L-cysteine. ATP + L-Glutamate + L-Cysteine <=> ADP + Orthophosphate + gamma-L-Glutamyl-L-cysteine (R00894, EC 6.3.2.2). Catalysed by glutamate---cysteine ligase: gshA (PAU_03209).
2. gamma-L-Glutamyl-L-cysteine <=> Glutathione. ATP + gamma-L-Glutamyl-L-cysteine + Glycine <=> ADP + Orthophosphate + Glutathione (R00497, EC 6.3.2.3). Catalysed by glutathione synthase: PAU_03276.

## UDP-Gal biosynthesis, Gal => UDP-Gal (module M00554, complete in this genome)
1. alpha-D-Galactose <=> alpha-D-Galactose 1-phosphate. ATP + alpha-D-Galactose <=> ADP + alpha-D-Galactose 1-phosphate (R01092, EC 2.7.1.6). Catalysed by galactokinase: galK (PAU_00541).
2. alpha-D-Galactose 1-phosphate <=> UDP-alpha-D-galactose. UDP-glucose + alpha-D-Galactose 1-phosphate <=> D-Glucose 1-phosphate + UDP-alpha-D-galactose (R00955, EC 2.7.7.12). Catalysed by UDPglucose--hexose-1-phosphate uridylyltransferase: galT (PAU_00540).

## Phosphate acetyltransferase-acetate kinase pathway, acetyl-CoA => acetate (module M00579, complete in this genome)
1. Acetyl-CoA <=> Acetyl phosphate. Acetyl-CoA + Orthophosphate <=> CoA + Acetyl phosphate (R00230, EC 2.3.1.8). Catalysed by phosphate acetyltransferase: pta (PAU_01512).
2. Acetyl phosphate <=> Acetate. ATP + Acetate <=> ADP + Acetyl phosphate (R00315, EC 2.7.2.1). Catalysed by acetate kinase: ackA (PAU_01513).

## Glycogen degradation, glycogen => glucose-6P (module M00855, complete in this genome)
1. Starch <=> D-Glucose 1-phosphate. Starch + Orthophosphate <=> Amylose + D-Glucose 1-phosphate (R02111, EC 2.4.1.1). Catalysed by glycogen phosphorylase: malP (PAU_00377); 4-alpha-glucanotransferase: malQ (PAU_00376); pullulanase: pulA (PAU_00091).
2. D-Glucose 1-phosphate <=> D-Glucose 6-phosphate (R08639, EC 5.4.2.2). Catalysed by phosphoglucomutase: pgm.

## Proline degradation, proline => glutamate (module M00970, complete in this genome)
1. L-Proline <=> (S)-1-Pyrroline-5-carboxylate. L-Proline + Quinone <=> (S)-1-Pyrroline-5-carboxylate + Hydroquinone (R01253, EC 1.5.5.2). Catalysed by RHH-type transcriptional regulator, proline utilization regulon repressor / proline dehydrogenase / delta 1-pyrroline-5-carboxylate dehydrogenase: putA (PAU_02606).
2. (S)-1-Pyrroline-5-carboxylate <=> L-Glutamate 5-semialdehyde. L-Glutamate 5-semialdehyde <=> (S)-1-Pyrroline-5-carboxylate + H2O (R03314). Non-enzymatic.
3. L-Glutamate 5-semialdehyde <=> L-Glutamate. L-Glutamate 5-semialdehyde + NADP+ + H2O <=> L-Glutamate + NADPH + H+ (R13148, EC 1.2.1.88). Catalysed by RHH-type transcriptional regulator, proline utilization regulon repressor / proline dehydrogenase / delta 1-pyrroline-5-carboxylate dehydrogenase: putA.

## UDP-ManNAcA biosynthesis, UDP-GlcNAc => UDP-ManNAcA (module M01014, complete in this genome)
1. UDP-N-acetyl-alpha-D-glucosamine <=> UDP-N-acetyl-D-mannosamine (R00420, EC 5.1.3.14). Catalysed by UDP-N-acetylglucosamine 2-epimerase (non-hydrolysing): wecB (PAU_04140).
2. UDP-N-acetyl-D-mannosamine <=> UDP-N-acetyl-D-mannosaminouronate. UDP-N-acetyl-D-mannosamine + 2 NAD+ + H2O <=> UDP-N-acetyl-D-mannosaminouronate + 2 NADH + 2 H+ (R03317, EC 1.1.1.336). Catalysed by UDP-N-acetyl-D-mannosaminuronic acid dehydrogenase: wecC (PAU_04139).

## Cobalamin biosynthesis, anaerobic, uroporphyrinogen III => sirohydrochlorin => cobyrinate a,c-diamide (module M00924, partly present)
1. Uroporphyrinogen III <=> Precorrin 2. Reaction R03194 (cysG, hemX), as in step 6 of module M00846.
2. Precorrin 2 <=> Sirohydrochlorin. Reaction R03947 (cysG), as in step 7 of module M00846.
3. Sirohydrochlorin <=> Cobalt-sirohydrochlorin. Sirohydrochlorin + Cobalt ion <=> Cobalt-sirohydrochlorin + 2 H+ (R05807, EC 4.99.1.3). Catalysed by sirohydrochlorin cobaltochelatase: cbiK (PAU_01611).
4. Cobalt-sirohydrochlorin <=> Cobalt-factor III. Cobalt-sirohydrochlorin + S-Adenosyl-L-methionine <=> Cobalt-factor III + S-Adenosyl-L-homocysteine (R05808, EC 2.1.1.151). Catalysed by precorrin-2/cobalt-factor-2 C20-methyltransferase: cbiL (PAU_01612).
5. Cobalt-factor III <=> Cobalt-precorrin 4. S-Adenosyl-L-methionine + Cobalt-factor III + Reduced acceptor <=> S-Adenosyl-L-homocysteine + Cobalt-precorrin 4 + Acceptor (R11580, EC 2.1.1.272). Catalysed by precorrin-3B C17-methyltransferase / cobalt-factor III methyltransferase: cbiH (PAU_01609).
6. Cobalt-precorrin 4 <=> Cobalt-precorrin 5A. Cobalt-precorrin 4 + S-Adenosyl-L-methionine <=> Cobalt-precorrin 5A + S-Adenosyl-L-homocysteine (R05810, EC 2.1.1.271). Catalysed by precorrin-4/cobalt-precorrin-4 C11-methyltransferase: cbiF (PAU_01607).
7. Cobalt-precorrin 5A <=> Cobalt-precorrin 5B. Cobalt-precorrin 5A + H2O <=> Cobalt-precorrin 5B + Acetaldehyde (R07772, EC 3.7.1.12). Catalysed by cobalt-precorrin 5A hydrolase: cbiG (PAU_01608).
8. Cobalt-precorrin 5B <=> Cobalt-precorrin 6. Cobalt-precorrin 5B + S-Adenosyl-L-methionine <=> Cobalt-precorrin 6 + S-Adenosyl-L-homocysteine (R07773, EC 2.1.1.195). Catalysed by cobalt-precorrin-5B (C1)-methyltransferase: cbiD (PAU_01604).
9. Cobalt-precorrin 6 <=> Cobalt-dihydro-precorrin 6. Cobalt-precorrin 6 + NADH + H+ <=> Cobalt-dihydro-precorrin 6 + NAD+ (R05812, EC 1.3.1.106). Catalysed by precorrin-6A/cobalt-precorrin-6A reductase: cbiJ (PAU_01610).
10. Cobalt-dihydro-precorrin 6 <=> Cobalt-precorrin 7. Cobalt-dihydro-precorrin 6 + S-Adenosyl-L-methionine <=> Cobalt-precorrin 7 + S-Adenosyl-L-homocysteine + CO2 (R07774, EC 2.1.1.196). Catalysed by cobalt-precorrin-6B (C15)-methyltransferase: cbiT (PAU_01606).
11. Cobalt-precorrin 7 <=> Cobalt-precorrin 8. Cobalt-precorrin 7 + S-Adenosyl-L-methionine <=> Cobalt-precorrin 8 + S-Adenosyl-L-homocysteine (R07775, EC 2.1.1.289). Catalysed by cobalt-precorrin-7 (C5)-methyltransferase: cbiE (PAU_01605).
12. Cobalt-precorrin 8 <=> Cobyrinate (R05814, EC 5.4.99.60). Catalysed by precorrin-8X/cobalt-precorrin-8 methylmutase: cbiC (PAU_01603).
13. Cobyrinate <=> Cob(II)yrinate a,c diamide. Cobyrinate + 2 L-Glutamine + 2 ATP + 2 H2O <=> Cob(II)yrinate a,c diamide + 2 L-Glutamate + 2 ADP + 2 Orthophosphate (R05815, EC 6.3.5.11). Catalysed by cobyrinic acid a,c-diamide synthase: cbiA (PAU_01601).

## Reductive pentose phosphate cycle (Calvin cycle) (module M00165, partly present)
1. CO2 + D-Ribulose 1,5-bisphosphate <=> 3-Phospho-D-glycerate. Reaction R00024. No gene is listed for this step.
2. 3-Phospho-D-glycerate <=> 3-Phospho-D-glyceroyl phosphate. Reaction R01512 (pgk), as in step 7 of module M00001.
3. 3-Phospho-D-glyceroyl phosphate <=> D-Glyceraldehyde 3-phosphate. Reaction R01061 (gapA), as in step 6 of module M00001.
4. D-Glyceraldehyde 3-phosphate <=> Glycerone phosphate. Reaction R01015 (tpiA), as in step 5 of module M00001.
5. D-Glyceraldehyde 3-phosphate + Glycerone phosphate <=> D-Fructose 1,6-bisphosphate. Reaction R01068 (fba, fbaB), as in step 4 of module M00001.
6. D-Fructose 1,6-bisphosphate <=> D-Fructose 6-phosphate. Reaction R00762 (fbp), as in step 8 of module M00003.
7. D-Fructose 6-phosphate + D-Glyceraldehyde 3-phosphate <=> D-Erythrose 4-phosphate + D-Xylulose 5-phosphate. Reaction R01067 (tktA), as in step 8 of module M00004.
8. D-Erythrose 4-phosphate + Glycerone phosphate <=> Sedoheptulose 1,7-bisphosphate. Sedoheptulose 1,7-bisphosphate <=> Glycerone phosphate + D-Erythrose 4-phosphate (R01829, EC 4.1.2.13). Catalysed by fructose-bisphosphate aldolase, class II: fba; fructose-bisphosphate aldolase, class I: fbaB.
9. From the product of step 7: D-Erythrose 4-phosphate + D-Fructose 6-phosphate <=> Sedoheptulose 7-phosphate + D-Glyceraldehyde 3-phosphate. Reaction R08575 (tal), as in step 7 of module M00004.
10. From the product of step 8: Sedoheptulose 1,7-bisphosphate <=> Sedoheptulose 7-phosphate. Reaction R01845. No gene is listed for this step.
11. Sedoheptulose 7-phosphate + D-Glyceraldehyde 3-phosphate <=> D-Ribose 5-phosphate + D-Xylulose 5-phosphate. Reaction R01641 (tktA), as in step 6 of module M00004.
12. D-Ribose 5-phosphate <=> D-Ribulose 5-phosphate. Reaction R01056 (rpiA), as in step 5 of module M00004.
13. From the product of step 11: D-Xylulose 5-phosphate <=> D-Ribulose 5-phosphate. Reaction R01529 (rpe), as in step 4 of module M00004.
14. D-Ribulose 5-phosphate <=> D-Ribulose 1,5-bisphosphate. ATP + D-Ribulose 5-phosphate <=> ADP + D-Ribulose 1,5-bisphosphate (R01523, EC 2.7.1.19). Catalysed by phosphoribulokinase: prkB (PAU_00308).

## Menaquinone biosynthesis, chorismate (+ polyprenyl-PP) => menaquinol (module M00116, partly present)
1. Chorismate <=> Isochorismate (R01717, EC 5.4.4.2). Catalysed by isochorismate synthase: phbC (PAU_00892).
2. Isochorismate <=> 2-Succinyl-5-enolpyruvyl-6-hydroxy-3-cyclohexene-1-carboxylate. Isochorismate + 2-Oxoglutarate <=> 2-Succinyl-5-enolpyruvyl-6-hydroxy-3-cyclohexene-1-carboxylate + CO2 (R08165, EC 2.2.1.9). Catalysed by 2-succinyl-5-enolpyruvyl-6-hydroxy-3-cyclohexene-1-carboxylate synthase: menD (PAU_01538).
3. 2-Succinyl-5-enolpyruvyl-6-hydroxy-3-cyclohexene-1-carboxylate <=> (1R,6R)-6-Hydroxy-2-succinylcyclohexa-2,4-diene-1-carboxylate. 2-Succinyl-5-enolpyruvyl-6-hydroxy-3-cyclohexene-1-carboxylate <=> (1R,6R)-6-Hydroxy-2-succinylcyclohexa-2,4-diene-1-carboxylate + Pyruvate (R08166, EC 4.2.99.20). Catalysed by 2-succinyl-6-hydroxy-2,4-cyclohexadiene-1-carboxylate synthase: PAU_01539.
4. (1R,6R)-6-Hydroxy-2-succinylcyclohexa-2,4-diene-1-carboxylate <=> 2-Succinylbenzoate. 2-Succinylbenzoate + H2O <=> (1R,6R)-6-Hydroxy-2-succinylcyclohexa-2,4-diene-1-carboxylate (R04031, EC 4.2.1.113). Catalysed by o-succinylbenzoate synthase: menC (PAU_01541).
5. 2-Succinylbenzoate <=> 2-Succinylbenzoyl-CoA. ATP + 2-Succinylbenzoate + CoA <=> AMP + Diphosphate + 2-Succinylbenzoyl-CoA (R04030, EC 6.2.1.26). Catalysed by o-succinylbenzoate---CoA ligase: menE (PAU_01542).
6. 2-Succinylbenzoyl-CoA <=> 1,4-Dihydroxy-2-naphthoyl-CoA. 2-Succinylbenzoyl-CoA <=> 1,4-Dihydroxy-2-naphthoyl-CoA + H2O (R07263, EC 4.1.3.36). Catalysed by naphthoate synthase: menB (PAU_01540).
7. 1,4-Dihydroxy-2-naphthoyl-CoA <=> 1,4-Dihydroxy-2-naphthoate. 1,4-Dihydroxy-2-naphthoyl-CoA + H2O <=> 1,4-Dihydroxy-2-naphthoate + CoA (R07262, EC 3.1.2.28). Catalysed by 1,4-dihydroxy-2-naphthoyl-CoA hydrolase: PAU_01905.
8. 1,4-Dihydroxy-2-naphthoate + all-trans-Polyprenyl diphosphate <=> Demethylmenaquinol. all-trans-Polyprenyl diphosphate + 1,4-Dihydroxy-2-naphthoate <=> Demethylmenaquinol + Diphosphate + CO2 (R10757, EC 2.5.1.74). Catalysed by 1,4-dihydroxy-2-naphthoate polyprenyltransferase: menA (PAU_04252).
9. Demethylmenaquinol <=> Menaquinol. Demethylmenaquinol + S-Adenosyl-L-methionine <=> Menaquinol + S-Adenosyl-L-homocysteine (R09736, EC 2.1.1.163). Catalysed by demethylmenaquinone methyltransferase / 2-methoxy-6-polyprenyl-1,4-benzoquinol methylase: ubiE.

## Reductive citrate cycle (Arnon-Buchanan cycle) (module M00173, partly present)
1. Acetyl-CoA <=> Pyruvate. Reaction R01196 or R10866. No gene is listed for this step.
2. Pyruvate <=> Phosphoenolpyruvate. ATP + Pyruvate + H2O <=> AMP + Phosphoenolpyruvate + Orthophosphate (R00199, EC 2.7.9.2). Catalysed by pyruvate, water dikinase: ppsA (PAU_01902).
3. Phosphoenolpyruvate <=> Oxaloacetate. Orthophosphate + Oxaloacetate <=> H2O + Phosphoenolpyruvate + CO2 (R00345, EC 4.1.1.31). Catalysed by phosphoenolpyruvate carboxylase: ppc (PAU_04239).
4. Oxaloacetate <=> (S)-Malate. Reaction R00342 (mdh), as in step 10 of module M00009.
5. (S)-Malate <=> Fumarate. Reaction R01082 (fumC), as in step 9 of module M00009.
6. Fumarate <=> Succinate. Reaction R02164 (sdhA, sdhB, sdhC, sdhD, frdA, frdB, frdC, frdD), as in step 8 of module M00009.
7. Succinate <=> Succinyl-CoA. Reaction R00405 (sucD, sucC), as in step 7 of module M00009.
8. Succinyl-CoA <=> 2-Oxoglutarate. Reaction R01197. No gene is listed for this step.
9. 2-Oxoglutarate <=> Isocitrate. Reaction R00267 (icdA), as in step 3 of module M00009.
10. Isocitrate <=> cis-Aconitate. Reaction R01900 (acnA, acnB), as in step 2 of module M00009.
11. cis-Aconitate <=> Citrate. Reaction R01325 (acnA, acnB), as in step 2 of module M00009.
12. Citrate <=> (3S)-Citryl-CoA. Reaction R01322. No gene is listed for this step.
13. (3S)-Citryl-CoA <=> Oxaloacetate + Acetyl-CoA. Reaction R00354. No gene is listed for this step.

## Cobalamin biosynthesis, aerobic, uroporphyrinogen III => precorrin 2 => cobyrinate a,c-diamide (module M00925, partly present)
1. Uroporphyrinogen III <=> Precorrin 2. Reaction R03194 (cysG, hemX), as in step 6 of module M00846.
2. Precorrin 2 <=> Precorrin 3A. S-Adenosyl-L-methionine + Precorrin 2 <=> S-Adenosyl-L-homocysteine + Precorrin 3A + H+ (R03948, EC 2.1.1.130). Catalysed by precorrin-2/cobalt-factor-2 C20-methyltransferase: cbiL.
3. Precorrin 3A <=> Precorrin 3B. Reaction R05217. No gene is listed for this step.
4. Precorrin 3B <=> Precorrin 4. S-Adenosyl-L-methionine + Precorrin 3B <=> S-Adenosyl-L-homocysteine + Precorrin 4 (R05180, EC 2.1.1.131). Catalysed by precorrin-3B C17-methyltransferase / cobalt-factor III methyltransferase: cbiH.
5. Precorrin 4 <=> Precorrin 5. S-Adenosyl-L-methionine + Precorrin 4 <=> S-Adenosyl-L-homocysteine + Precorrin 5 (R05181, EC 2.1.1.133). Catalysed by precorrin-4/cobalt-precorrin-4 C11-methyltransferase: cbiF.
6. Precorrin 5 <=> Precorrin 6X. Reaction R05219. No gene is listed for this step.
7. Precorrin 6X <=> Precorrin 6Y. Precorrin 6Y + NADP+ <=> Precorrin 6X + NADPH + H+ (R05150, EC 1.3.1.54). Catalysed by precorrin-6A/cobalt-precorrin-6A reductase: cbiJ.
8. Precorrin 6Y <=> Precorrin 8X. Reaction R05149. No gene is listed for this step.
9. Precorrin 8X <=> Hydrogenobyrinate (R05177, EC 5.4.99.61). Catalysed by precorrin-8X/cobalt-precorrin-8 methylmutase: cbiC.
10. Hydrogenobyrinate <=> Hydrogenobyrinate a,c diamide. Hydrogenobyrinate + 2 L-Glutamine + 2 ATP + 2 H2O <=> Hydrogenobyrinate a,c diamide + 2 Orthophosphate + 2 L-Glutamate + 2 ADP (R05224, EC 6.3.5.9). Catalysed by cobyrinic acid a,c-diamide synthase: cbiA.
11. Hydrogenobyrinate a,c diamide <=> Cob(II)yrinate a,c diamide. Reaction R05227. No gene is listed for this step.

## Trans-cinnamate degradation, trans-cinnamate => acetyl-CoA (module M00545, partly present)
1. trans-Cinnamate <=> cis-3-(3-Carboxyethenyl)-3,5-cyclohexadiene-1,2-diol. trans-Cinnamate + Oxygen + NADH + H+ <=> cis-3-(3-Carboxyethenyl)-3,5-cyclohexadiene-1,2-diol + NAD+ (R06783, EC 1.14.12.19). Catalysed by 3-phenylpropionate/trans-cinnamate dioxygenase ferredoxin reductase component: hcaD (PAU_02352); 3-phenylpropionate/trans-cinnamate dioxygenase subunit alpha: hcaE (PAU_02357); 3-phenylpropionate/trans-cinnamate dioxygenase subunit beta: hcaF (PAU_02356); 3-phenylpropionate/trans-cinnamate dioxygenase ferredoxin component: hcaC (PAU_02355).
2. cis-3-(3-Carboxyethenyl)-3,5-cyclohexadiene-1,2-diol <=> trans-2,3-Dihydroxycinnamate. cis-3-(3-Carboxyethenyl)-3,5-cyclohexadiene-1,2-diol + NAD+ <=> trans-2,3-Dihydroxycinnamate + NADH + H+ (R06785, EC 1.3.1.87). Catalysed by 2,3-dihydroxy-2,3-dihydrophenylpropionate dehydrogenase: hcaB (PAU_02354).
3. From the substrate of step 1: trans-Cinnamate <=> trans-3-Hydroxycinnamate. Reaction R06781. No gene is listed for this step.
4. trans-3-Hydroxycinnamate <=> trans-2,3-Dihydroxycinnamate. trans-3-Hydroxycinnamate + Oxygen + NADH + H+ <=> trans-2,3-Dihydroxycinnamate + H2O + NAD+ (R06787, EC 1.14.13.127). Catalysed by 3-(3-hydroxy-phenyl)propionate hydroxylase: PAU_02254.
5. trans-2,3-Dihydroxycinnamate <=> 2-Hydroxy-6-ketononatrienedioate. trans-2,3-Dihydroxycinnamate + Oxygen <=> 2-Hydroxy-6-ketononatrienedioate (R06788, EC 1.13.11.16). Catalysed by 2,3-dihydroxyphenylpropionate 1,2-dioxygenase: mhpB (PAU_02353).
6. 2-Hydroxy-6-ketononatrienedioate <=> 2-Hydroxy-2,4-pentadienoate. 2-Hydroxy-6-ketononatrienedioate + H2O <=> 2-Hydroxy-2,4-pentadienoate + Fumarate (R06789, EC 3.7.1.14). Catalysed by 2-hydroxy-6-oxonona-2,4-dienedioate hydrolase: ohpC (PAU_02359).
7. 2-Hydroxy-2,4-pentadienoate <=> 4-Hydroxy-2-oxopentanoate. Reaction R02601. No gene is listed for this step.
8. 4-Hydroxy-2-oxopentanoate <=> Acetaldehyde. Reaction R00750. No gene is listed for this step.
9. Acetaldehyde <=> Acetyl-CoA. Acetaldehyde + CoA + NAD+ <=> Acetyl-CoA + NADH + H+ (R00228, EC 1.2.1.10). Catalysed by acetaldehyde dehydrogenase / alcohol dehydrogenase: adhE (PAU_02030).

## Cysteine biosynthesis, methionine => cysteine (module M00609, partly present)
1. L-Methionine <=> S-Adenosyl-L-methionine. Orthophosphate + Diphosphate + S-Adenosyl-L-methionine <=> ATP + L-Methionine + H2O (R00177, EC 2.5.1.6). Catalysed by S-adenosylmethionine synthetase: metK (PAU_01087), mat (PAU_02393).
2. S-Adenosyl-L-methionine <=> S-Adenosyl-L-homocysteine. Reaction R10404. No gene is listed for this step.
3. S-Adenosyl-L-homocysteine <=> S-Ribosyl-L-homocysteine. S-Adenosyl-L-homocysteine + H2O <=> S-Ribosyl-L-homocysteine + Adenine (R00194, EC 3.2.2.9). Catalysed by adenosylhomocysteine nucleosidase: mtnA (PAU_00827).
4. S-Ribosyl-L-homocysteine <=> L-Homocysteine. S-Ribosyl-L-homocysteine <=> (S)-4,5-Dihydroxypentane-2,3-dione + L-Homocysteine (R01291, EC 4.4.1.21). Catalysed by S-ribosylhomocysteine lyase: luxS (PAU_03208).
5. L-Homocysteine <=> L-Cystathionine. Reaction R10305. No gene is listed for this step.
6. L-Cystathionine <=> L-Cysteine. Reaction R01001 (PAU_00517), as in step 2 of module M00338.

## Adenine ribonucleotide degradation, AMP => Urate (module M00958, partly present)
1. AMP <=> IMP. Reaction R00181. No gene is listed for this step.
2. IMP <=> Inosine. IMP + H2O <=> Inosine + Orthophosphate (R01126, EC 3.1.3.5). Catalysed by 5'-nucleotidase: PAU_03505; 5'/3'-nucleotidase: surE (PAU_00689), PAU_02395; 5'-nucleotidase / UDP-sugar diphosphatase: ushA (PAU_00979).
3. From the substrate of step 1: AMP <=> Adenosine. AMP + H2O <=> Adenosine + Orthophosphate (R00183, EC 3.1.3.5). Catalysed by 5'-nucleotidase: PAU_03505; 5'/3'-nucleotidase: surE, PAU_02395; 5'-nucleotidase / UDP-sugar diphosphatase: ushA.
4. Adenosine <=> Inosine. Adenosine + H2O <=> Inosine + Ammonia (R01560, EC 3.5.4.4). Catalysed by adenosine deaminase: PAU_01771, add (PAU_02155); purine-nucleoside/S-methyl-5'-thioadenosine phosphorylase / adenosine deaminase: PAU_03191.
5. Inosine <=> Hypoxanthine. Inosine + Orthophosphate <=> Hypoxanthine + alpha-D-Ribose 1-phosphate (R01863, EC 2.4.2.1). Catalysed by purine-nucleoside phosphorylase: deoD (PAU_00516); purine-nucleoside/S-methyl-5'-thioadenosine phosphorylase / adenosine deaminase: PAU_03191.
6. Hypoxanthine <=> Xanthine. Reaction R01768 or R01769. No gene is listed for this step.
7. Xanthine <=> Urate. Reaction R02103 or R02107. No gene is listed for this step.

## GABA (gamma-Aminobutyrate) shunt (module M00027, partly present)
1. L-Glutamate <=> 4-Aminobutanoate. Reaction R00261. No gene is listed for this step.
2. 4-Aminobutanoate <=> Succinate semialdehyde. 4-Aminobutanoate + 2-Oxoglutarate <=> Succinate semialdehyde + L-Glutamate (R01648, EC 2.6.1.19). Catalysed by 4-aminobutyrate aminotransferase: goaG (PAU_01177).
3. Succinate semialdehyde <=> Succinate. Succinate semialdehyde + NAD+ + H2O <=> Succinate + NADH + H+ (R00713, EC 1.2.1.16). Catalysed by succinate-semialdehyde dehydrogenase / glutarate-semialdehyde dehydrogenase: gabD (PAU_00927). Alternatively: Succinate semialdehyde + NADP+ + H2O <=> Succinate + NADPH + H+ (R00714, EC 1.2.1.16, 1.2.1.79). Catalysed by succinate-semialdehyde dehydrogenase / glutarate-semialdehyde dehydrogenase: gabD.

## C1-unit interconversion, prokaryotes (module M00140, partly present)
1. Tetrahydrofolate <=> 5,10-Methylenetetrahydrofolate. 5,10-Methylenetetrahydrofolate + Glycine + H2O <=> Tetrahydrofolate + L-Serine (R00945, EC 2.1.2.1). Catalysed by glycine hydroxymethyltransferase: glyA (PAU_01354).
2. 5,10-Methylenetetrahydrofolate <=> 5,10-Methenyltetrahydrofolate. 5,10-Methylenetetrahydrofolate + NADP+ <=> 5,10-Methenyltetrahydrofolate + NADPH (R01220, EC 1.5.1.5). Catalysed by methylenetetrahydrofolate dehydrogenase (NADP+) / methenyltetrahydrofolate cyclohydrolase: folD (PAU_01002).
3. 5,10-Methenyltetrahydrofolate <=> 10-Formyltetrahydrofolate. 5,10-Methenyltetrahydrofolate + H2O <=> 10-Formyltetrahydrofolate + H+ (R01655, EC 3.5.4.9). Catalysed by methylenetetrahydrofolate dehydrogenase (NADP+) / methenyltetrahydrofolate cyclohydrolase: folD.
4. 10-Formyltetrahydrofolate <=> Tetrahydrofolate. Reaction R00943. No gene is listed for this step.

## Isoleucine biosynthesis, pyruvate => 2-oxobutanoate (module M00535, partly present)
1. Pyruvate <=> (R)-2-Methylmalate. Reaction R07399. No gene is listed for this step.
2. (R)-2-Methylmalate <=> 2-Methylmaleate. (R)-2-Methylmalate <=> 2-Methylmaleate + H2O (R03896, EC 4.2.1.35). Catalysed by 3-isopropylmalate/(R)-2-methylmalate dehydratase large subunit: leuC; 3-isopropylmalate/(R)-2-methylmalate dehydratase small subunit: leuD.
3. 2-Methylmaleate <=> D-erythro-3-Methylmalate. 2-Methylmaleate + H2O <=> D-erythro-3-Methylmalate (R03898, EC 4.2.1.35). Catalysed by 3-isopropylmalate/(R)-2-methylmalate dehydratase large subunit: leuC; 3-isopropylmalate/(R)-2-methylmalate dehydratase small subunit: leuD.
4. D-erythro-3-Methylmalate <=> 2-Oxobutanoate. 2-Oxobutanoate + CO2 + NADH + H+ <=> D-erythro-3-Methylmalate + NAD+ (R00994, EC 1.1.1.85). Catalysed by 3-isopropylmalate dehydrogenase: leuB.

## Thiamine salvage pathway, HMP/HET => TMP (module M00899, partly present)
1. 5-(2-Hydroxyethyl)-4-methylthiazole <=> 4-Methyl-5-(2-phosphooxyethyl)thiazole. Reaction R04448. No gene is listed for this step.
2. New starting compound: 4-Amino-5-hydroxymethyl-2-methylpyrimidine <=> 4-Amino-2-methyl-5-(phosphooxymethyl)pyrimidine. ATP + 4-Amino-5-hydroxymethyl-2-methylpyrimidine <=> ADP + 4-Amino-2-methyl-5-(phosphooxymethyl)pyrimidine (R03471, EC 2.7.1.49). Catalysed by hydroxymethylpyrimidine/phosphomethylpyrimidine kinase: thiD.
3. 4-Amino-2-methyl-5-(phosphooxymethyl)pyrimidine <=> 4-Amino-5-hydroxymethyl-2-methylpyrimidine diphosphate. Reaction R04509 (thiD), as in step 7 of module M00127.
4. 4-Amino-5-hydroxymethyl-2-methylpyrimidine diphosphate + 4-Methyl-5-(2-phosphooxyethyl)thiazole <=> Thiamin monophosphate. 4-Amino-5-hydroxymethyl-2-methylpyrimidine diphosphate + 4-Methyl-5-(2-phosphooxyethyl)thiazole <=> Diphosphate + Thiamin monophosphate (R03223, EC 2.5.1.3). Catalysed by thiamine-phosphate pyrophosphorylase: thiE.

## Guanine ribonucleotide degradation, GMP => Urate (module M00959, partly present)
1. GMP <=> Guanosine. GMP + H2O <=> Guanosine + Orthophosphate (R01227, EC 3.1.3.5). Catalysed by 5'-nucleotidase: PAU_03505; 5'/3'-nucleotidase: surE, PAU_02395; 5'-nucleotidase / UDP-sugar diphosphatase: ushA.
2. Guanosine <=> Guanine. Guanosine + Orthophosphate <=> Guanine + alpha-D-Ribose 1-phosphate (R02147, EC 2.4.2.1). Catalysed by purine-nucleoside phosphorylase: deoD; purine-nucleoside/S-methyl-5'-thioadenosine phosphorylase / adenosine deaminase: PAU_03191.
3. Guanine <=> Xanthine. Reaction R01676. No gene is listed for this step.
4. Xanthine <=> Urate. Reaction R02103 or R02107. No gene is listed for this step.

## GDP-DDmanHep biosynthesis, sedoheptulose-7P => GDP-DDmanHep (module M01028, partly present)
1. Sedoheptulose 7-phosphate <=> D-glycero-alpha-D-manno-Heptose 7-phosphate (R09769, EC 5.3.1.28). Catalysed by D-sedoheptulose 7-phosphate isomerase: PAU_03260.
2. D-glycero-alpha-D-manno-Heptose 7-phosphate <=> D-glycero-alpha-D-manno-Heptose 1,7-bisphosphate. Reaction R09770. No gene is listed for this step.
3. D-glycero-alpha-D-manno-Heptose 1,7-bisphosphate <=> D-glycero-alpha-D-manno-Heptose 1-phosphate. D-glycero-alpha-D-manno-Heptose 1,7-bisphosphate + H2O <=> D-glycero-alpha-D-manno-Heptose 1-phosphate + Orthophosphate (R09771, EC 3.1.3.83). Catalysed by D-glycero-D-manno-heptose 1,7-bisphosphate phosphatase: gmhB.
4. D-glycero-alpha-D-manno-Heptose 1-phosphate <=> GDP-D-glycero-alpha-D-manno-heptose. Reaction R09772. No gene is listed for this step.

## Further reactions
* 3-Oxopropanoate <=> 3-Hydroxypropanoate. 3-Hydroxypropanoate + NADP+ <=> 3-Oxopropanoate + NADPH + H+ (R09289, EC 1.1.1.-). Catalysed by 3-hydroxy acid dehydrogenase / malonic semialdehyde reductase: ydfG (PAU_02186).
